One subsystem of Path2Models BMID000000141112, a genome-scale metabolic model of Pyrobaculum islandicum (strain DSM 4184 / JCM 9189): 13 reactions and 11 genes.
The model assigns no subsystems; reactions are grouped by the KEGG pathway of their KEGG reaction, so a group may be only a fragment of its pathway. Arrows are two-way because the pipeline did not curate directions.

1. 2-Amino-4-hydroxy-6-(erythro-1,2,3-trihydroxypropyl) dihydropteridine triphosphate hydrolase, EC 3.5.4.16
   H(+) + H2O + 7,8-dihydroneopterin 3'-triphosphate(4-) <-> 2,5-Diamino-6-(5'-triphosphoryl-3',4'-trihydroxy-2'-oxopentyl)- amino-4-oxopyrimidine  (intracellular)
   Genes: folE

2. 2,5-Diaminopyrimidine nucleoside triphosphate mutase, EC 3.5.4.16
   H(+) + triaminopyrimidine triphosphate <-> 2,5-Diamino-6-(5'-triphosphoryl-3',4'-trihydroxy-2'-oxopentyl)- amino-4-oxopyrimidine  (intracellular)
   Genes: folE

3. GTP 8,9-hydrolase, EC 3.5.4.16
   H(+) + H2O + GTP <-> Formamidopyrimidine nucleoside triphosphate  (intracellular)
   Genes: folE

4. formamidopyrimidine nucleoside triphosphate amidohydrolase, EC 3.5.4.16
   H2O + Formamidopyrimidine nucleoside triphosphate <-> 2 H(+) + formate + triaminopyrimidine triphosphate  (intracellular)
   Genes: folE

5. GTP 8,9-lyase (cyclic pyranopterin monophosphate-forming), EC 4.1.99.18
   H2O + GTP <-> diphosphate(3-) + cyclic pyranopterin monophosphate hydrate  (intracellular)
   Genes: PISL_RS05610 or moaA

6. R09395
   cyclic pyranopterin monophosphate hydrate + 2 a sulfur acceptor <-> Molybdopterin  (intracellular)
   Genes: PISL_RS03355 or PISL_RS04895

7. 2-amino-4-hydroxy-6-hydroxymethyl-7,8-dihydropteridine-diphosphate:4-aminobenzoate 2-amino-4-hydroxydihydropteridine-6-methenyltransferase, EC 2.5.1.15
   2-Amino-4-hydroxy-6-hydroxymethyl-7,8-dihydropteridine diphosphate + 4-aminobenzoate <-> diphosphate(3-) + 7,8-dihydropteroate  (intracellular)
   Genes: PISL_RS01765 or MetaCyc_GC8H_349_MONOMER

8. 2-amino-4-hydroxy-6-hydroxymethyl-7,8-dihydropteridine:4-aminobenzoate 2-amino-4-hydroxydihydropteridine-6-methenyltransferase, EC 2.5.1.15
   H2O + 7,8-dihydropteroate <-> 4-aminobenzoate + 2-amino-6-(hydroxymethyl)-7,8-dihydropteridin-4-ol  (intracellular)
   Genes: PISL_RS01765

9. 4-amino-4-deoxychorismate pyruvate-lyase, EC 4.1.3.38
   H(+) + pyruvate + 4-aminobenzoate <-> 4-amino-4-deoxychorismate(1-)  (intracellular)

10. chorismate:L-glutamine aminotransferase, EC 2.6.1.85
   chorismate(2-) + L-glutamine zwitterion <-> 4-amino-4-deoxychorismate(1-) + L-glutamate  (intracellular)
   Genes: MetaCyc_GC8H_1366_MONOMER

11. 6-carboxy-5,6,7,8-tetrahydropterin ammonia-lyase, EC 4.3.99.3
   H(+) + 6-carboxy-5,6,7,8-tetrahydropterin <-> NH4(+) + 7-carboxy-7-deazaguanine  (intracellular)
   Genes: PISL_RS00180

12. 7-carboxy-7-carbaguanine:ammonia ligase (ADP-forming), EC 6.3.4.20
   H(+) + H2O + 7-cyano-7-deazaguanine + ADP + phosphate <-> NH4(+) + ATP + 7-carboxy-7-deazaguanine  (intracellular)
   Genes: PISL_RS09535

13. 5,6,7,8-tetrahydrofolate:NADP+ oxidoreductase, EC 1.5.1.3
   H(+) + dihydrofolate(2-) + NADPH <-> NADP(+) + (6S)-5,6,7,8-tetrahydrofolate  (intracellular)
   Genes: MetaCyc_GC8H_107_MONOMER

Genes: PISL_RS01765, MetaCyc_GC8H_349_MONOMER, folE, PISL_RS05610, moaA, PISL_RS03355, PISL_RS04895, PISL_RS00180, PISL_RS09535, MetaCyc_GC8H_1366_MONOMER, MetaCyc_GC8H_107_MONOMER

Subsystem: Folate biosynthesis